Eubacterium rectale ATCC 33656 (vivarium-collective/Rebekahs_Rotation_Project): Histidine metabolism
Organism: Agathobacter rectalis ATCC 33656
12 reactions and 13 genes.

1. ATP phosphoribosyltransferase, EC 2.4.2.17
   ATP + 5-Phospho-alpha-D-ribose 1-diphosphate → Diphosphate + 1-(5-Phosphoribosyl)-ATP  (cytoplasm)
   Genes: 657318.4.peg.1043 and 657318.4.peg.1044

2. phosphoribosyl-ATP pyrophosphatase, EC 3.6.1.31
   H2O + 1-(5-Phosphoribosyl)-ATP → H+ + Diphosphate + 1-(5-Phosphoribosyl)-AMP  (cytoplasm)
   Genes: 515619.16.peg.1525 and 515619.16.peg.1525

3. phosphoribosyl-AMP cyclohydrolase, EC 3.5.4.19
   H2O + 1-(5-Phosphoribosyl)-AMP → 1-(5-Phosphoribosyl)-5-[(5-phosphoribosylamino)methylideneamino]imidazole-4-carboxamide  (cytoplasm)
   Genes: 515619.16.peg.1525 and 515619.16.peg.1525

4. 1-(5-phosphoribosyl)-5-[(5-phosphoribosylamino)methylideneamino)imidazole-4-carboxamide isomerase, EC 5.3.1.16
   1-(5-Phosphoribosyl)-5-[(5-phosphoribosylamino)methylideneamino]imidazole-4-carboxamide ⇌ 5-[(5-phospho-1-deoxyribulos-1-ylamino)methylideneamino]-1-(5-phosphoribosyl)imidazole-4-carboxamide  (cytoplasm)
   Genes: 515619.16.peg.2319

5. Imidazole-glycerol-3-phosphate synthase, EC 2.4.2.-
   L-glutamine + 5-[(5-phospho-1-deoxyribulos-1-ylamino)methylideneamino]-1-(5-phosphoribosyl)imidazole-4-carboxamide → 5-Amino-1-(5-Phospho-D-ribosyl)imidazole-4-carboxamide + D-erythro-1-(Imidazol-4-yl)glycerol 3-phosphate + L-glutamate(1-) + H+  (cytoplasm)
   Genes: 657318.4.peg.3090 or 657318.4.peg.736

6. imidazoleglycerol-phosphate dehydratase, EC 4.2.1.19
   D-erythro-1-(Imidazol-4-yl)glycerol 3-phosphate → H2O + 3-(Imidazol-4-yl)-2-oxopropyl phosphate  (cytoplasm)
   Genes: 657318.4.peg.1046

7. Histidinol-phosphate aminotransferase (EC 2.6.1.9)
   2-Oxoglutarate + L-Histidinol phosphate ⇌ L-glutamate(1-) + 3-(Imidazol-4-yl)-2-oxopropyl phosphate  (cytoplasm)
   Genes: 657318.4.peg.2180

8. histidinol-phosphatase, EC 3.1.3.15
   H2O + L-Histidinol phosphate → L-Histidinol + phosphate  (cytoplasm)
   Genes: 657318.4.peg.2312 or 657318.4.peg.683

9. histidinol dehydrogenase, EC 1.1.1.23
   H2O + L-Histidinol + 2 NAD+ → 3 H+ + L-histidine + 2 NADH  (cytoplasm)
   Genes: 657318.4.peg.1045

10. L-histidinol:NAD+ oxidoreductase
   L-Histidinol + NAD+ ⇌ H+ + L-Histidinal + NADH  (cytoplasm)
   Genes: 515619.16.peg.1523

11. L-histidinal:NAD+ oxidoreductase
   H2O + L-Histidinal + NAD+ → 2 H+ + L-histidine + NADH  (cytoplasm)
   Genes: 515619.16.peg.1523

12. iad[c] amidohydrolase, EC 3.5.1.4
   H2O + Indole-3-acetamide → indole-3-acetate + Ammonium  (cytoplasm)
   Genes: 515619.16.peg.3040